Reactions with no subsystem in Saccharomyces cerevisiae S288C (part 31 of 120)
Subsystem of modelSCE_galactosidase (edkerk/pcSecYeastSpecies), a genome-scale metabolic model of Saccharomyces cerevisiae S288C. It holds 21264 reactions and 874 genes.

reaction | equation | compartment | EC | gene rule | PMID
r_YGR065C_subunit_degradation | 770 H2O + 770 ATP + YGR065C_subunit → 770 H+ + 770 phosphate + 25 L-glutamate + 12 L-methionine + 44 L-alanine + 11 L-glutamine + 770 ADP + 26 L-aspartate + 25 L-glycine + 27 L-arginine + 28 L-asparagine + 47 L-serine + 13 L-cysteine + 10 L-histidine + 39 L-isoleucine + 25 L-proline + 32 L-threonine + 23 L-tryptophan + 38 L-tyrosine + 54 L-leucine + 39 L-lysine + 42 L-phenylalanine + 34 L-valine | cytoplasm | - | - | -
YGR065C_COPII_TransM_ERGL1B_sec_Sec12p_Sar1p_Sec23p_Sec24p_Bet1p_Bos1p_complex Pre budding complex forming for soluble proteins | H2O + GTP + YGR065C → H+ + phosphate + GDP + YGR065C_COP_coated | endoplasmic reticulum | - | - | -
YGR065C Mature | YGR065C → YGR065C_mature | Golgi | - | - | -
YGR096W folding into m | YGR096W_peptide → YGR096W_folding | mitochondrion | - | - | -
YGR096W Misfolding | YGR096W_folding → YGR096W_misfolding | mitochondrion | - | - | -
YGR096W Misfolding | YGR096W_misfolding → YGR096W_subunit | mitochondrion | - | - | -
YGR110W folding into m | YGR110W_peptide → YGR110W_folding | mitochondrion | - | - | -
YGR110W Misfolding | YGR110W_folding → YGR110W_misfolding | mitochondrion | - | - | -
YGR110W Misfolding | YGR110W_misfolding → YGR110W_subunit | mitochondrion | - | - | -
YGR121C ERAD misfold sec Kar2p complex | 12 H2O + 12 ATP + YGR121C → 12 H+ + 12 phosphate + 12 ADP + YGR121C_misf | endoplasmic reticulum | - | - | -
YGR121C_ERAD2B | YGR121C_misf → YGR121C_misf_G1 | endoplasmic reticulum | - | - | -
YGR121C_ER no real function3 | YGR121C_misf_G1 → YGR121C_misf_G2 | endoplasmic reticulum | - | - | -
YGR121C_ER no real function4 | YGR121C_misf_G2 → YGR121C_misf_G3 | endoplasmic reticulum | - | - | -
YGR121C_GPImisfoldII | YGR121C_misf_G3 → YGR121C_misf_G4 | endoplasmic reticulum | - | - | -
YGR121C_Survaliancecplx formation of misfoled protein_Yos9p_Hrd3p_Hrd1p_Usa1p_Der1p | YGR121C_misf_G4 → YGR121C_misf_G5 | endoplasmic reticulum | - | - | -
YGR121C_cycle_accumulation | YGR121C_misf → YGR121C_misf2 | endoplasmic reticulum | - | - | -
YGR121C cycle accumulation sec acc kar2p complex | 120 H2O + 120 ATP + YGR121C_misf2 → 120 H+ + 120 phosphate + 120 ADP + YGR121C_misfolding_acc | endoplasmic reticulum | - | - | -
YGR121C ERAD sec Dsk2p Rad23p Uba1p complex | YGR121C_misf_G6 → YGR121C_misfolding | cytoplasm | - | - | -
YGR121C_degradation_misfolding_c | YGR121C_misfolding → YGR121C_subunit | cytoplasm | - | - | -
r_YGR121C_subunit_degradation | 612 H2O + 612 ATP + YGR121C_subunit → 612 H+ + 612 phosphate + 21 L-glutamate + 15 L-methionine + 44 L-alanine + 10 L-glutamine + 612 ADP + 19 L-aspartate + 48 L-glycine + 17 L-arginine + 21 L-asparagine + 38 L-serine + 8 L-cysteine + 8 L-histidine + 34 L-isoleucine + 12 L-proline + 20 L-threonine + 16 L-tryptophan + 24 L-tyrosine + 46 L-leucine + 15 L-lysine + 24 L-phenylalanine + 32 L-valine | cytoplasm | - | - | -
YGR121C_COPII_TransM_ERGL1B_sec_Sec12p_Sar1p_Sec23p_Sec24p_Bet1p_Bos1p_complex Pre budding complex forming for soluble proteins | H2O + GTP + YGR121C → H+ + phosphate + GDP + YGR121C_COP_coated | endoplasmic reticulum | - | - | -
YGR121C Mature | YGR121C → YGR121C_mature | Golgi | - | - | -
YGR138C ERAD misfold sec Kar2p complex | 15 H2O + 15 ATP + YGR138C → 15 H+ + 15 phosphate + 15 ADP + YGR138C_misf | endoplasmic reticulum | - | - | -
YGR138C_ERAD2B | YGR138C_misf → YGR138C_misf_G1 | endoplasmic reticulum | - | - | -
YGR138C_ER no real function3 | YGR138C_misf_G1 → YGR138C_misf_G2 | endoplasmic reticulum | - | - | -
YGR138C_ER no real function4 | YGR138C_misf_G2 → YGR138C_misf_G3 | endoplasmic reticulum | - | - | -
YGR138C_GPImisfoldII | YGR138C_misf_G3 → YGR138C_misf_G4 | endoplasmic reticulum | - | - | -
YGR138C_Survaliancecplx formation of misfoled protein_Yos9p_Hrd3p_Hrd1p_Usa1p_Der1p | YGR138C_misf_G4 → YGR138C_misf_G5 | endoplasmic reticulum | - | - | -
YGR138C_cycle_accumulation | YGR138C_misf → YGR138C_misf2 | endoplasmic reticulum | - | - | -
YGR138C cycle accumulation sec acc kar2p complex | 150 H2O + 150 ATP + YGR138C_misf2 → 150 H+ + 150 phosphate + 150 ADP + YGR138C_misfolding_acc | endoplasmic reticulum | - | - | -
YGR138C ERAD sec Dsk2p Rad23p Uba1p complex | YGR138C_misf_G6 → YGR138C_misfolding | cytoplasm | - | - | -
YGR138C_degradation_misfolding_c | YGR138C_misfolding → YGR138C_subunit | cytoplasm | - | - | -
r_YGR138C_subunit_degradation | 798 H2O + 798 ATP + YGR138C_subunit → 798 H+ + 798 phosphate + 33 L-glutamate + 22 L-methionine + 57 L-alanine + 18 L-glutamine + 798 ADP + 15 L-aspartate + 45 L-glycine + 21 L-arginine + 22 L-asparagine + 51 L-serine + 13 L-cysteine + 6 L-histidine + 38 L-isoleucine + 33 L-proline + 35 L-threonine + 13 L-tryptophan + 27 L-tyrosine + 60 L-leucine + 26 L-lysine + 33 L-phenylalanine + 47 L-valine | cytoplasm | - | - | -
YGR138C_COPII_TransM_ERGL1B_sec_Sec12p_Sar1p_Sec23p_Sec24p_Bet1p_Bos1p_complex Pre budding complex forming for soluble proteins | H2O + GTP + YGR138C → H+ + phosphate + GDP + YGR138C_COP_coated | endoplasmic reticulum | - | - | -
YGR138C Mature | YGR138C → YGR138C_mature | Golgi | - | - | -
YGR143W_degradation_misfolding_c | YGR143W_misfolding → YGR143W_subunit | cytoplasm | - | - | -
r_YGR143W_subunit_degradation | 975 H2O + 975 ATP + YGR143W_subunit → 975 H+ + 975 phosphate + 38 L-glutamate + 15 L-methionine + 46 L-alanine + 27 L-glutamine + 975 ADP + 54 L-aspartate + 51 L-glycine + 28 L-arginine + 62 L-asparagine + 87 L-serine + 6 L-cysteine + 16 L-histidine + 35 L-isoleucine + 43 L-proline + 47 L-threonine + 14 L-tryptophan + 45 L-tyrosine + 52 L-leucine + 22 L-lysine + 36 L-phenylalanine + 27 L-valine | cytoplasm | - | - | -
YGR143W M8 GLNG Golgi N linked glycosylation I sec Och1p complex | 6 GDP-alpha-D-mannose + YGR143W_M8 → 6 GDP + YGR143W_M8_GNG_G1 | Golgi | - | - | -
YGR143W M8 GLNG Golgi N linked glycosylation II sec MPOLI complex | 54 GDP-alpha-D-mannose + YGR143W_M8_GNG_G1 → 54 GDP + YGR143W_M8_GNG_G2 | Golgi | - | - | -
YGR143W M8 GLNG Golgi N linked glycosylation III sec MPoLII complex | 180 GDP-alpha-D-mannose + YGR143W_M8_GNG_G2 → 180 GDP + YGR143W_M8_GNG_G3 | Golgi | - | - | -
YGR143W M8 GLNG Golgi N linked glycosylation II sec Mnn1p Mnn2p Mnn5p complex | 6 GDP-alpha-D-mannose + YGR143W_M8_GNG_G3 → 6 GDP + YGR143W_M8_GNG_G4 | Golgi | - | - | -
YGR143W_M8_GNG_G4 Mature | YGR143W_M8_GNG_G4 → YGR143W_M8_GNG_G4_mature | Golgi | - | - | -
YGR144W folding into n | YGR144W_peptide → YGR144W_folding | nucleus | - | - | -
YGR144W Misfolding | YGR144W_folding → YGR144W_misfolding | nucleus | - | - | -
YGR144W Misfolding | YGR144W_misfolding → YGR144W_subunit | nucleus | - | - | -
YGR154C folding into p | YGR154C_peptide → YGR154C_folding | peroxisome | - | - | -
YGR154C Misfolding | YGR154C_folding → YGR154C_misfolding | peroxisome | - | - | -
YGR154C Misfolding | YGR154C_misfolding → YGR154C_subunit | peroxisome | - | - | -
YGR157W ERAD misfold sec Kar2p complex | 22 H2O + 22 ATP + YGR157W → 22 H+ + 22 phosphate + 22 ADP + YGR157W_misf | endoplasmic reticulum | - | - | -
YGR157W_ERAD2B | YGR157W_misf → YGR157W_misf_G1 | endoplasmic reticulum | - | - | -
YGR157W_ER no real function3 | YGR157W_misf_G1 → YGR157W_misf_G2 | endoplasmic reticulum | - | - | -
YGR157W_ER no real function4 | YGR157W_misf_G2 → YGR157W_misf_G3 | endoplasmic reticulum | - | - | -
YGR157W_GPImisfoldII | YGR157W_misf_G3 → YGR157W_misf_G4 | endoplasmic reticulum | - | - | -
YGR157W_Survaliancecplx formation of misfoled protein_Yos9p_Hrd3p_Hrd1p_Usa1p_Der1p | YGR157W_misf_G4 → YGR157W_misf_G5 | endoplasmic reticulum | - | - | -
YGR157W_cycle_accumulation | YGR157W_misf → YGR157W_misf2 | endoplasmic reticulum | - | - | -
YGR157W cycle accumulation sec acc kar2p complex | 220 H2O + 220 ATP + YGR157W_misf2 → 220 H+ + 220 phosphate + 220 ADP + YGR157W_misfolding_acc | endoplasmic reticulum | - | - | -
YGR157W ERAD sec Dsk2p Rad23p Uba1p complex | YGR157W_misf_G6 → YGR157W_misfolding | cytoplasm | - | - | -
YGR157W_degradation_misfolding_c | YGR157W_misfolding → YGR157W_subunit | cytoplasm | - | - | -
r_YGR157W_subunit_degradation | 1129 H2O + 1129 ATP + YGR157W_subunit → 1129 H+ + 1129 phosphate + 42 L-glutamate + 18 L-methionine + 27 L-alanine + 27 L-glutamine + 1129 ADP + 38 L-aspartate + 46 L-glycine + 33 L-arginine + 57 L-asparagine + 67 L-serine + 8 L-cysteine + 18 L-histidine + 69 L-isoleucine + 23 L-proline + 58 L-threonine + 22 L-tryptophan + 50 L-tyrosine + 94 L-leucine + 53 L-lysine + 60 L-phenylalanine + 60 L-valine | cytoplasm | - | - | -
YGR157W_COPII_TransM_ERGL1B_sec_Sec12p_Sar1p_Sec23p_Sec24p_Bet1p_Bos1p_complex Pre budding complex forming for soluble proteins | H2O + GTP + YGR157W → H+ + phosphate + GDP + YGR157W_COP_coated | endoplasmic reticulum | - | - | -
YGR157W Mature | YGR157W → YGR157W_mature | Golgi | - | - | -
YGR170W ERAD misfold sec Kar2p complex | 28 H2O + 28 ATP + YGR170W → 28 H+ + 28 phosphate + 28 ADP + YGR170W_misf | endoplasmic reticulum | - | - | -
YGR170W_ERAD2B | YGR170W_misf → YGR170W_misf_G1 | endoplasmic reticulum | - | - | -
YGR170W_ER no real function3 | YGR170W_misf_G1 → YGR170W_misf_G2 | endoplasmic reticulum | - | - | -
YGR170W_ER no real function4 | YGR170W_misf_G2 → YGR170W_misf_G3 | endoplasmic reticulum | - | - | -
YGR170W_GPImisfoldII | YGR170W_misf_G3 → YGR170W_misf_G4 | endoplasmic reticulum | - | - | -
YGR170W_Survaliancecplx formation of misfoled protein_Yos9p_Hrd3p_Hrd1p_Usa1p_Der1p | YGR170W_misf_G4 → YGR170W_misf_G5 | endoplasmic reticulum | - | - | -
YGR170W_cycle_accumulation | YGR170W_misf → YGR170W_misf2 | endoplasmic reticulum | - | - | -
YGR170W cycle accumulation sec acc kar2p complex | 280 H2O + 280 ATP + YGR170W_misf2 → 280 H+ + 280 phosphate + 280 ADP + YGR170W_misfolding_acc | endoplasmic reticulum | - | - | -
YGR170W ERAD sec Dsk2p Rad23p Uba1p complex | YGR170W_misf_G6 → YGR170W_misfolding | cytoplasm | - | - | -
YGR170W_degradation_misfolding_c | YGR170W_misfolding → YGR170W_subunit | cytoplasm | - | - | -
r_YGR170W_subunit_degradation | 1479 H2O + 1479 ATP + YGR170W_subunit → 1479 H+ + 1479 phosphate + 79 L-glutamate + 22 L-methionine + 52 L-alanine + 29 L-glutamine + 1479 ADP + 68 L-aspartate + 47 L-glycine + 63 L-arginine + 78 L-asparagine + 119 L-serine + 15 L-cysteine + 28 L-histidine + 82 L-isoleucine + 50 L-proline + 68 L-threonine + 13 L-tryptophan + 36 L-tyrosine + 87 L-leucine + 87 L-lysine + 60 L-phenylalanine + 56 L-valine | cytoplasm | - | - | -
YGR170W_s_COPII_normal_ERGL1A_sec_Sec12p_Sar1p_Sec23p_Sec24p_Erv29p_Bet1p_Bos1p_complex Pre budding complex forming for soluble proteins | H2O + GTP + YGR170W → H+ + phosphate + GDP + YGR170W_COP_coated | endoplasmic reticulum | - | - | -
YGR170W Mature | YGR170W → YGR170W_mature | Golgi | - | - | -
YGR170W mature transportFromGolgiToOthercompartment | YGR170W_mature → YGR170W_folding | Golgi | - | - | -
YGR171C folding into m | YGR171C_peptide → YGR171C_folding | mitochondrion | - | - | -
YGR171C Misfolding | YGR171C_folding → YGR171C_misfolding | mitochondrion | - | - | -
YGR171C Misfolding | YGR171C_misfolding → YGR171C_subunit | mitochondrion | - | - | -
YGR175C ERAD misfold sec Kar2p complex | 12 H2O + 12 ATP + YGR175C → 12 H+ + 12 phosphate + 12 ADP + YGR175C_misf | endoplasmic reticulum | - | - | -
YGR175C_ERAD2B | YGR175C_misf → YGR175C_misf_G1 | endoplasmic reticulum | - | - | -
YGR175C_ER no real function3 | YGR175C_misf_G1 → YGR175C_misf_G2 | endoplasmic reticulum | - | - | -
YGR175C_ER no real function4 | YGR175C_misf_G2 → YGR175C_misf_G3 | endoplasmic reticulum | - | - | -
YGR175C_GPImisfoldII | YGR175C_misf_G3 → YGR175C_misf_G4 | endoplasmic reticulum | - | - | -
YGR175C sec Cue1p Ubc6p Ubc7p Hrd1p Hrd3p Der1p complex | YGR175C_misf_G4 → YGR175C_misf_G5 | endoplasmic reticulum | - | - | -
YGR175C_ERADM2_sec_Cue1p_Ubc6p_Ubc7p_Doa10p_complex | YGR175C_misf_G4 → YGR175C_misf_G5 | endoplasmic reticulum | - | - | -
YGR175C_cycle_accumulation | YGR175C_misf → YGR175C_misf2 | endoplasmic reticulum | - | - | -
YGR175C cycle accumulation sec acc kar2p complex | 120 H2O + 120 ATP + YGR175C_misf2 → 120 H+ + 120 phosphate + 120 ADP + YGR175C_misfolding_acc | endoplasmic reticulum | - | - | -
YGR175C ERAD sec Dsk2p Rad23p Uba1p complex | YGR175C_misf_G6 → YGR175C_misfolding | cytoplasm | - | - | -
YGR175C_degradation_misfolding_c | YGR175C_misfolding → YGR175C_subunit | cytoplasm | - | - | -
r_YGR175C_subunit_degradation | 644 H2O + 644 ATP + YGR175C_subunit → 644 H+ + 644 phosphate + 27 L-glutamate + 16 L-methionine + 31 L-alanine + 12 L-glutamine + 644 ADP + 34 L-aspartate + 40 L-glycine + 24 L-arginine + 23 L-asparagine + 23 L-serine + 7 L-cysteine + 11 L-histidine + 37 L-isoleucine + 28 L-proline + 18 L-threonine + 2 L-tryptophan + 15 L-tyrosine + 46 L-leucine + 31 L-lysine + 26 L-phenylalanine + 46 L-valine | cytoplasm | - | - | -
YGR175C_COPII_TransM_ERGL1B_sec_Sec12p_Sar1p_Sec23p_Sec24p_Bet1p_Bos1p_complex Pre budding complex forming for soluble proteins | H2O + GTP + YGR175C → H+ + phosphate + GDP + YGR175C_COP_coated | endoplasmic reticulum | - | - | -
YGR175C Mature | YGR175C → YGR175C_mature | Golgi | - | - | -
YGR175C_mature_GLER3_final demand | YGR175C_mature → YGR175C_folding | endoplasmic reticulum | - | - | -
YGR180C folding into n | YGR180C_peptide → YGR180C_folding | nucleus | - | - | -
YGR180C Misfolding | YGR180C_folding → YGR180C_misfolding | nucleus | - | - | -
YGR180C Misfolding | YGR180C_misfolding → YGR180C_subunit | nucleus | - | - | -
YGR183C folding into m | YGR183C_peptide → YGR183C_folding | mitochondrion | - | - | -
YGR183C Misfolding | YGR183C_folding → YGR183C_misfolding | mitochondrion | - | - | -
YGR183C Misfolding | YGR183C_misfolding → YGR183C_subunit | mitochondrion | - | - | -
YGR191W ERAD misfold sec Kar2p complex | 15 H2O + 15 ATP + YGR191W → 15 H+ + 15 phosphate + 15 ADP + YGR191W_misf | endoplasmic reticulum | - | - | -
YGR191W_ERAD2B | YGR191W_misf → YGR191W_misf_G1 | endoplasmic reticulum | - | - | -
YGR191W_ER no real function3 | YGR191W_misf_G1 → YGR191W_misf_G2 | endoplasmic reticulum | - | - | -
YGR191W_ER no real function4 | YGR191W_misf_G2 → YGR191W_misf_G3 | endoplasmic reticulum | - | - | -
YGR191W_GPImisfoldII | YGR191W_misf_G3 → YGR191W_misf_G4 | endoplasmic reticulum | - | - | -
YGR191W_Survaliancecplx formation of misfoled protein_Yos9p_Hrd3p_Hrd1p_Usa1p_Der1p | YGR191W_misf_G4 → YGR191W_misf_G5 | endoplasmic reticulum | - | - | -
YGR191W_cycle_accumulation | YGR191W_misf → YGR191W_misf2 | endoplasmic reticulum | - | - | -
YGR191W cycle accumulation sec acc kar2p complex | 150 H2O + 150 ATP + YGR191W_misf2 → 150 H+ + 150 phosphate + 150 ADP + YGR191W_misfolding_acc | endoplasmic reticulum | - | - | -
YGR191W ERAD sec Dsk2p Rad23p Uba1p complex | YGR191W_misf_G6 → YGR191W_misfolding | cytoplasm | - | - | -
YGR191W_degradation_misfolding_c | YGR191W_misfolding → YGR191W_subunit | cytoplasm | - | - | -
r_YGR191W_subunit_degradation | 783 H2O + 783 ATP + YGR191W_subunit → 783 H+ + 783 phosphate + 27 L-glutamate + 15 L-methionine + 51 L-alanine + 9 L-glutamine + 783 ADP + 23 L-aspartate + 45 L-glycine + 24 L-arginine + 27 L-asparagine + 58 L-serine + 9 L-cysteine + 8 L-histidine + 43 L-isoleucine + 23 L-proline + 40 L-threonine + 13 L-tryptophan + 15 L-tyrosine + 66 L-leucine + 26 L-lysine + 38 L-phenylalanine + 44 L-valine | cytoplasm | - | - | -
YGR191W_COPII_TransM_ERGL1B_sec_Sec12p_Sar1p_Sec23p_Sec24p_Bet1p_Bos1p_complex Pre budding complex forming for soluble proteins | H2O + GTP + YGR191W → H+ + phosphate + GDP + YGR191W_COP_coated | endoplasmic reticulum | - | - | -
YGR191W Mature | YGR191W → YGR191W_mature | Golgi | - | - | -
YGR193C folding into m | YGR193C_peptide → YGR193C_folding | mitochondrion | - | - | -
YGR193C Misfolding | YGR193C_folding → YGR193C_misfolding | mitochondrion | - | - | -
YGR193C Misfolding | YGR193C_misfolding → YGR193C_subunit | mitochondrion | - | - | -
YGR208W folding into n | YGR208W_peptide → YGR208W_folding | nucleus | - | - | -
YGR208W Misfolding | YGR208W_folding → YGR208W_misfolding | nucleus | - | - | -
YGR208W Misfolding | YGR208W_misfolding → YGR208W_subunit | nucleus | - | - | -
YGR209C_DSB_PDI_BIP_NEFS_complex Formation of folding complex with Kar2ATP and disulfide bond formation | 2.625 H2O + 2.625 ATP + YGR209C → 2.625 H+ + 2.625 phosphate + 2.625 ADP + YGR209C_Kar2ATPcplx | endoplasmic reticulum | - | - | -
YGR209C DSB ERAD sec Dsk2p Rad23p Uba1p complex | YGR209C_DSB_misf_G6 → YGR209C_misfolding | cytoplasm | - | - | -
YGR209C_degradation_misfolding_c | YGR209C_misfolding → YGR209C_subunit | cytoplasm | - | - | -
r_YGR209C_subunit_degradation | 135 H2O + 135 ATP + YGR209C_subunit → 135 H+ + 135 phosphate + 6 L-glutamate + 5 L-methionine + 15 L-alanine + 4 L-glutamine + 135 ADP + 7 L-aspartate + 5 L-glycine + L-arginine + 2 L-asparagine + 9 L-serine + 2 L-cysteine + 5 L-isoleucine + 4 L-proline + 4 L-threonine + L-tryptophan + 4 L-tyrosine + 5 L-leucine + 9 L-lysine + 5 L-phenylalanine + 12 L-valine | cytoplasm | - | - | -
YGR209C_DSB Mature | YGR209C_DSB → YGR209C_DSB_mature | Golgi | - | - | -
YGR216C_GPI_the luminal part of the protein is attached to a GPI anchor via a phosphoethanolaminethe luminal part of the protein is attached to a GPI anchor via a phosphoethanolamine_GPIR_complex | 6-O-2-O-((2-aminoethyl)phosphoryl)-alpha-D-mannosyl-(1-2)-{alpha-D-mannosyl-2-O-((2-aminoethyl)phosphoryl)-(1-2)-alpha-D-mannosyl-(1-6)-2-O-((2-aminoethyl)phosphoryl)-alpha-D-mannosyl-(1-4)-alpha-D-glucosaminyl}-O-acyl-1-phosphatidyl-1D-myo-inositol + YGR216C → H2O + YGR216C_GPI_G1 | endoplasmic reticulum | - | - | -
YGR216C_GPI_removal of the unsaturated acyl chain at the sn-2 position of diacylglycerol to form lyso-GPI_Per1p | H2O + YGR216C_GPI_G2 → oleate + YGR216C_GPI_G3 | endoplasmic reticulum | - | - | -
YGR216C_GPI_C26 saturated acyl chain is transferred to the sn-2 position_Gup1p | hexacosanoyl-CoA + YGR216C_GPI_G3 → H+ + coenzyme A + YGR216C_GPI_G4 | endoplasmic reticulum | - | - | -
YGR216C GPI G6 ERAD sec Dsk2p Rad23p Uba1p complex | YGR216C_GPI_G6_misf_G6 → YGR216C_misfolding | cytoplasm | - | - | -
YGR216C_degradation_misfolding_c | YGR216C_misfolding → YGR216C_subunit | cytoplasm | - | - | -
r_YGR216C_subunit_degradation | 791 H2O + 791 ATP + YGR216C_subunit → 791 H+ + 791 phosphate + 26 L-glutamate + 16 L-methionine + 29 L-alanine + 21 L-glutamine + 791 ADP + 16 L-aspartate + 18 L-glycine + 23 L-arginine + 40 L-asparagine + 54 L-serine + 10 L-cysteine + 11 L-histidine + 51 L-isoleucine + 27 L-proline + 30 L-threonine + 5 L-tryptophan + 35 L-tyrosine + 81 L-leucine + 36 L-lysine + 44 L-phenylalanine + 37 L-valine | cytoplasm | - | - | -
YGR216C_GPI_G6 Mature | YGR216C_GPI_G6 → YGR216C_GPI_G6_mature | Golgi | - | - | -
YGR227W_degradation_misfolding_c | YGR227W_misfolding → YGR227W_subunit | cytoplasm | - | - | -
r_YGR227W_subunit_degradation | 682 H2O + 682 ATP + YGR227W_subunit → 682 H+ + 682 phosphate + 17 L-glutamate + 14 L-methionine + 17 L-alanine + 13 L-glutamine + 682 ADP + 10 L-aspartate + 18 L-glycine + 20 L-arginine + 22 L-asparagine + 26 L-serine + 8 L-cysteine + 11 L-histidine + 61 L-isoleucine + 34 L-proline + 43 L-threonine + 14 L-tryptophan + 27 L-tyrosine + 64 L-leucine + 25 L-lysine + 51 L-phenylalanine + 31 L-valine | cytoplasm | - | - | -
YGR227W M8 GLNG Golgi N linked glycosylation I sec Och1p complex | 3 GDP-alpha-D-mannose + YGR227W_M8 → 3 GDP + YGR227W_M8_GNG_G1 | Golgi | - | - | -
YGR227W M8 GLNG Golgi N linked glycosylation II sec MPOLI complex | 27 GDP-alpha-D-mannose + YGR227W_M8_GNG_G1 → 27 GDP + YGR227W_M8_GNG_G2 | Golgi | - | - | -
YGR227W M8 GLNG Golgi N linked glycosylation III sec MPoLII complex | 90 GDP-alpha-D-mannose + YGR227W_M8_GNG_G2 → 90 GDP + YGR227W_M8_GNG_G3 | Golgi | - | - | -
YGR227W M8 GLNG Golgi N linked glycosylation II sec Mnn1p Mnn2p Mnn5p complex | 3 GDP-alpha-D-mannose + YGR227W_M8_GNG_G3 → 3 GDP + YGR227W_M8_GNG_G4 | Golgi | - | - | -
YGR227W_M8_GNG_G4 Mature | YGR227W_M8_GNG_G4 → YGR227W_M8_GNG_G4_mature | Golgi | - | - | -
YGR243W folding into m | YGR243W_peptide → YGR243W_folding | mitochondrion | - | - | -
YGR243W Misfolding | YGR243W_folding → YGR243W_misfolding | mitochondrion | - | - | -
YGR243W Misfolding | YGR243W_misfolding → YGR243W_subunit | mitochondrion | - | - | -
YGR244C folding into m | YGR244C_peptide → YGR244C_folding | mitochondrion | - | - | -
YGR244C Misfolding | YGR244C_folding → YGR244C_misfolding | mitochondrion | - | - | -
YGR244C Misfolding | YGR244C_misfolding → YGR244C_subunit | mitochondrion | - | - | -
YGR247W ERAD misfold sec Kar2p complex | 6 H2O + 6 ATP + YGR247W → 6 H+ + 6 phosphate + 6 ADP + YGR247W_misf | endoplasmic reticulum | - | - | -
YGR247W_ERAD2B | YGR247W_misf → YGR247W_misf_G1 | endoplasmic reticulum | - | - | -
YGR247W_ER no real function3 | YGR247W_misf_G1 → YGR247W_misf_G2 | endoplasmic reticulum | - | - | -
YGR247W_ER no real function4 | YGR247W_misf_G2 → YGR247W_misf_G3 | endoplasmic reticulum | - | - | -
YGR247W_GPImisfoldII | YGR247W_misf_G3 → YGR247W_misf_G4 | endoplasmic reticulum | - | - | -
YGR247W_Survaliancecplx formation of misfoled protein_Yos9p_Hrd3p_Hrd1p_Usa1p_Der1p | YGR247W_misf_G4 → YGR247W_misf_G5 | endoplasmic reticulum | - | - | -
YGR247W_cycle_accumulation | YGR247W_misf → YGR247W_misf2 | endoplasmic reticulum | - | - | -
YGR247W cycle accumulation sec acc kar2p complex | 60 H2O + 60 ATP + YGR247W_misf2 → 60 H+ + 60 phosphate + 60 ADP + YGR247W_misfolding_acc | endoplasmic reticulum | - | - | -
YGR247W ERAD sec Dsk2p Rad23p Uba1p complex | YGR247W_misf_G6 → YGR247W_misfolding | cytoplasm | - | - | -
YGR247W_degradation_misfolding_c | YGR247W_misfolding → YGR247W_subunit | cytoplasm | - | - | -
r_YGR247W_subunit_degradation | 310 H2O + 310 ATP + YGR247W_subunit → 310 H+ + 310 phosphate + 13 L-glutamate + 6 L-methionine + 15 L-alanine + 14 L-glutamine + 310 ADP + 11 L-aspartate + 12 L-glycine + 11 L-arginine + 9 L-asparagine + 23 L-serine + 6 L-cysteine + 8 L-histidine + 11 L-isoleucine + 12 L-proline + 9 L-threonine + 5 L-tryptophan + 6 L-tyrosine + 16 L-leucine + 13 L-lysine + 9 L-phenylalanine + 31 L-valine | cytoplasm | - | - | -
YGR247W_s_COPII_normal_ERGL1A_sec_Sec12p_Sar1p_Sec23p_Sec24p_Erv29p_Bet1p_Bos1p_complex Pre budding complex forming for soluble proteins | H2O + GTP + YGR247W → H+ + phosphate + GDP + YGR247W_COP_coated | endoplasmic reticulum | - | - | -
YGR247W Mature | YGR247W → YGR247W_mature | Golgi | - | - | -
YGR247W mature transportFromGolgiToOthercompartment | YGR247W_mature → YGR247W_folding | Golgi | - | - | -
YGR255C folding into m | YGR255C_peptide → YGR255C_folding | mitochondrion | - | - | -
YGR255C Misfolding | YGR255C_folding → YGR255C_misfolding | mitochondrion | - | - | -
YGR255C Misfolding | YGR255C_misfolding → YGR255C_subunit | mitochondrion | - | - | -
YGR260W ERAD misfold sec Kar2p complex | 13 H2O + 13 ATP + YGR260W → 13 H+ + 13 phosphate + 13 ADP + YGR260W_misf | endoplasmic reticulum | - | - | -
YGR260W_ERAD2B | YGR260W_misf → YGR260W_misf_G1 | endoplasmic reticulum | - | - | -
YGR260W_ER no real function3 | YGR260W_misf_G1 → YGR260W_misf_G2 | endoplasmic reticulum | - | - | -
YGR260W_ER no real function4 | YGR260W_misf_G2 → YGR260W_misf_G3 | endoplasmic reticulum | - | - | -
YGR260W_GPImisfoldII | YGR260W_misf_G3 → YGR260W_misf_G4 | endoplasmic reticulum | - | - | -
YGR260W_Survaliancecplx formation of misfoled protein_Yos9p_Hrd3p_Hrd1p_Usa1p_Der1p | YGR260W_misf_G4 → YGR260W_misf_G5 | endoplasmic reticulum | - | - | -
YGR260W_cycle_accumulation | YGR260W_misf → YGR260W_misf2 | endoplasmic reticulum | - | - | -
YGR260W cycle accumulation sec acc kar2p complex | 130 H2O + 130 ATP + YGR260W_misf2 → 130 H+ + 130 phosphate + 130 ADP + YGR260W_misfolding_acc | endoplasmic reticulum | - | - | -
YGR260W ERAD sec Dsk2p Rad23p Uba1p complex | YGR260W_misf_G6 → YGR260W_misfolding | cytoplasm | - | - | -
YGR260W_degradation_misfolding_c | YGR260W_misfolding → YGR260W_subunit | cytoplasm | - | - | -
r_YGR260W_subunit_degradation | 694 H2O + 694 ATP + YGR260W_subunit → 694 H+ + 694 phosphate + 26 L-glutamate + 19 L-methionine + 33 L-alanine + 12 L-glutamine + 694 ADP + 25 L-aspartate + 38 L-glycine + 18 L-arginine + 22 L-asparagine + 40 L-serine + 13 L-cysteine + 7 L-histidine + 43 L-isoleucine + 20 L-proline + 30 L-threonine + 8 L-tryptophan + 25 L-tyrosine + 51 L-leucine + 31 L-lysine + 39 L-phenylalanine + 35 L-valine | cytoplasm | - | - | -
YGR260W_COPII_TransM_ERGL1B_sec_Sec12p_Sar1p_Sec23p_Sec24p_Bet1p_Bos1p_complex Pre budding complex forming for soluble proteins | H2O + GTP + YGR260W → H+ + phosphate + GDP + YGR260W_COP_coated | endoplasmic reticulum | - | - | -
YGR260W Mature | YGR260W → YGR260W_mature | Golgi | - | - | -
YGR267C folding into n | YGR267C_peptide → YGR267C_folding | nucleus | - | - | -
YGR267C Misfolding | YGR267C_folding → YGR267C_misfolding | nucleus | - | - | -
YGR267C Misfolding | YGR267C_misfolding → YGR267C_subunit | nucleus | - | - | -
YGR282C_degradation_misfolding_c | YGR282C_misfolding → YGR282C_subunit | cytoplasm | - | - | -
r_YGR282C_subunit_degradation | 377 H2O + 377 ATP + YGR282C_subunit → 377 H+ + 377 phosphate + 15 L-glutamate + 5 L-methionine + 25 L-alanine + 12 L-glutamine + 377 ADP + 24 L-aspartate + 21 L-glycine + 3 L-arginine + 16 L-asparagine + 33 L-serine + 4 L-cysteine + 2 L-histidine + 11 L-isoleucine + 6 L-proline + 22 L-threonine + 9 L-tryptophan + 12 L-tyrosine + 16 L-leucine + 16 L-lysine + 15 L-phenylalanine + 24 L-valine | cytoplasm | - | - | -
YGR282C M8 GLNG Golgi N linked glycosylation I sec Och1p complex | 2 GDP-alpha-D-mannose + YGR282C_M8 → 2 GDP + YGR282C_M8_GNG_G1 | Golgi | - | - | -
YGR282C M8 GLNG Golgi N linked glycosylation II sec MPOLI complex | 18 GDP-alpha-D-mannose + YGR282C_M8_GNG_G1 → 18 GDP + YGR282C_M8_GNG_G2 | Golgi | - | - | -
YGR282C M8 GLNG Golgi N linked glycosylation III sec MPoLII complex | 60 GDP-alpha-D-mannose + YGR282C_M8_GNG_G2 → 60 GDP + YGR282C_M8_GNG_G3 | Golgi | - | - | -
YGR282C M8 GLNG Golgi N linked glycosylation II sec Mnn1p Mnn2p Mnn5p complex | 2 GDP-alpha-D-mannose + YGR282C_M8_GNG_G3 → 2 GDP + YGR282C_M8_GNG_G4 | Golgi | - | - | -
YGR282C_M8_GNG_G4 Mature | YGR282C_M8_GNG_G4 → YGR282C_M8_GNG_G4_mature | Golgi | - | - | -
YGR286C folding into m | YGR286C_peptide → YGR286C_folding | mitochondrion | - | - | -
YGR286C Misfolding | YGR286C_folding → YGR286C_misfolding | mitochondrion | - | - | -
YGR286C Misfolding | YGR286C_misfolding → YGR286C_subunit | mitochondrion | - | - | -
YGR287C folding into m | YGR287C_peptide → YGR287C_folding | mitochondrion | - | - | -
YGR287C Misfolding | YGR287C_folding → YGR287C_misfolding | mitochondrion | - | - | -
YGR287C Misfolding | YGR287C_misfolding → YGR287C_subunit | mitochondrion | - | - | -
YGR289C_degradation_misfolding_c | YGR289C_misfolding → YGR289C_subunit | cytoplasm | - | - | -
r_YGR289C_subunit_degradation | 800 H2O + 800 ATP + YGR289C_subunit → 800 H+ + 800 phosphate + 35 L-glutamate + 19 L-methionine + 55 L-alanine + 22 L-glutamine + 800 ADP + 22 L-aspartate + 49 L-glycine + 20 L-arginine + 31 L-asparagine + 53 L-serine + 14 L-cysteine + 2 L-histidine + 43 L-isoleucine + 14 L-proline + 38 L-threonine + 15 L-tryptophan + 23 L-tyrosine + 67 L-leucine + 32 L-lysine + 31 L-phenylalanine + 32 L-valine | cytoplasm | - | - | -
YGR289C M8 GLNG Golgi N linked glycosylation I sec Och1p complex | GDP-alpha-D-mannose + YGR289C_M8 → GDP + YGR289C_M8_GNG_G1 | Golgi | - | - | -
YGR289C M8 GLNG Golgi N linked glycosylation II sec MPOLI complex | 9 GDP-alpha-D-mannose + YGR289C_M8_GNG_G1 → 9 GDP + YGR289C_M8_GNG_G2 | Golgi | - | - | -
YGR289C M8 GLNG Golgi N linked glycosylation III sec MPoLII complex | 30 GDP-alpha-D-mannose + YGR289C_M8_GNG_G2 → 30 GDP + YGR289C_M8_GNG_G3 | Golgi | - | - | -
YGR289C M8 GLNG Golgi N linked glycosylation II sec Mnn1p Mnn2p Mnn5p complex | GDP-alpha-D-mannose + YGR289C_M8_GNG_G3 → GDP + YGR289C_M8_GNG_G4 | Golgi | - | - | -
YGR289C_M8_GNG_G4 Mature | YGR289C_M8_GNG_G4 → YGR289C_M8_GNG_G4_mature | Golgi | - | - | -
YGR292W ERAD misfold sec Kar2p complex | 15 H2O + 15 ATP + YGR292W → 15 H+ + 15 phosphate + 15 ADP + YGR292W_misf | endoplasmic reticulum | - | - | -
YGR292W_ERAD2B | YGR292W_misf → YGR292W_misf_G1 | endoplasmic reticulum | - | - | -
YGR292W_ER no real function3 | YGR292W_misf_G1 → YGR292W_misf_G2 | endoplasmic reticulum | - | - | -
YGR292W_ER no real function4 | YGR292W_misf_G2 → YGR292W_misf_G3 | endoplasmic reticulum | - | - | -
YGR292W_GPImisfoldII | YGR292W_misf_G3 → YGR292W_misf_G4 | endoplasmic reticulum | - | - | -
YGR292W_Survaliancecplx formation of misfoled protein_Yos9p_Hrd3p_Hrd1p_Usa1p_Der1p | YGR292W_misf_G4 → YGR292W_misf_G5 | endoplasmic reticulum | - | - | -
YGR292W_cycle_accumulation | YGR292W_misf → YGR292W_misf2 | endoplasmic reticulum | - | - | -
YGR292W cycle accumulation sec acc kar2p complex | 150 H2O + 150 ATP + YGR292W_misf2 → 150 H+ + 150 phosphate + 150 ADP + YGR292W_misfolding_acc | endoplasmic reticulum | - | - | -
YGR292W ERAD sec Dsk2p Rad23p Uba1p complex | YGR292W_misf_G6 → YGR292W_misfolding | cytoplasm | - | - | -
YGR292W_degradation_misfolding_c | YGR292W_misfolding → YGR292W_subunit | cytoplasm | - | - | -
r_YGR292W_subunit_degradation | 759 H2O + 759 ATP + YGR292W_subunit → 759 H+ + 759 phosphate + 43 L-glutamate + 9 L-methionine + 25 L-alanine + 17 L-glutamine + 759 ADP + 45 L-aspartate + 37 L-glycine + 26 L-arginine + 29 L-asparagine + 44 L-serine + 5 L-cysteine + 14 L-histidine + 35 L-isoleucine + 28 L-proline + 33 L-threonine + 20 L-tryptophan + 26 L-tyrosine + 38 L-leucine + 46 L-lysine + 41 L-phenylalanine + 24 L-valine | cytoplasm | - | - | -
YGR292W_s_COPII_normal_ERGL1A_sec_Sec12p_Sar1p_Sec23p_Sec24p_Erv29p_Bet1p_Bos1p_complex Pre budding complex forming for soluble proteins | H2O + GTP + YGR292W → H+ + phosphate + GDP + YGR292W_COP_coated | endoplasmic reticulum | - | - | -
YGR292W Mature | YGR292W → YGR292W_mature | Golgi | - | - | -
YHL003C_degradation_misfolding_c | YHL003C_misfolding → YHL003C_subunit | cytoplasm | - | - | -
r_YHL003C_subunit_degradation | 534 H2O + 534 ATP + YHL003C_subunit → 534 H+ + 534 phosphate + 18 L-glutamate + 14 L-methionine + 21 L-alanine + 12 L-glutamine + 534 ADP + 19 L-aspartate + 15 L-glycine + 20 L-arginine + 15 L-asparagine + 32 L-serine + 5 L-cysteine + 9 L-histidine + 25 L-isoleucine + 12 L-proline + 21 L-threonine + 11 L-tryptophan + 24 L-tyrosine + 46 L-leucine + 25 L-lysine + 36 L-phenylalanine + 32 L-valine | cytoplasm | - | - | -
YHL003C M8 GLNG Golgi N linked glycosylation I sec Och1p complex | GDP-alpha-D-mannose + YHL003C_M8 → GDP + YHL003C_M8_GNG_G1 | Golgi | - | - | -
YHL003C M8 GLNG Golgi N linked glycosylation II sec MPOLI complex | 9 GDP-alpha-D-mannose + YHL003C_M8_GNG_G1 → 9 GDP + YHL003C_M8_GNG_G2 | Golgi | - | - | -
YHL003C M8 GLNG Golgi N linked glycosylation III sec MPoLII complex | 30 GDP-alpha-D-mannose + YHL003C_M8_GNG_G2 → 30 GDP + YHL003C_M8_GNG_G3 | Golgi | - | - | -
YHL003C M8 GLNG Golgi N linked glycosylation II sec Mnn1p Mnn2p Mnn5p complex | GDP-alpha-D-mannose + YHL003C_M8_GNG_G3 → GDP + YHL003C_M8_GNG_G4 | Golgi | - | - | -
YHL003C_M8_GNG_G4 Mature | YHL003C_M8_GNG_G4 → YHL003C_M8_GNG_G4_mature | Golgi | - | - | -
YHL016C ERAD misfold sec Kar2p complex | 18 H2O + 18 ATP + YHL016C → 18 H+ + 18 phosphate + 18 ADP + YHL016C_misf | endoplasmic reticulum | - | - | -
YHL016C_ERAD2B | YHL016C_misf → YHL016C_misf_G1 | endoplasmic reticulum | - | - | -
YHL016C_ER no real function3 | YHL016C_misf_G1 → YHL016C_misf_G2 | endoplasmic reticulum | - | - | -
YHL016C_ER no real function4 | YHL016C_misf_G2 → YHL016C_misf_G3 | endoplasmic reticulum | - | - | -
YHL016C_GPImisfoldII | YHL016C_misf_G3 → YHL016C_misf_G4 | endoplasmic reticulum | - | - | -
YHL016C_Survaliancecplx formation of misfoled protein_Yos9p_Hrd3p_Hrd1p_Usa1p_Der1p | YHL016C_misf_G4 → YHL016C_misf_G5 | endoplasmic reticulum | - | - | -
YHL016C_cycle_accumulation | YHL016C_misf → YHL016C_misf2 | endoplasmic reticulum | - | - | -
YHL016C cycle accumulation sec acc kar2p complex | 180 H2O + 180 ATP + YHL016C_misf2 → 180 H+ + 180 phosphate + 180 ADP + YHL016C_misfolding_acc | endoplasmic reticulum | - | - | -
YHL016C ERAD sec Dsk2p Rad23p Uba1p complex | YHL016C_misf_G6 → YHL016C_misfolding | cytoplasm | - | - | -
YHL016C_degradation_misfolding_c | YHL016C_misfolding → YHL016C_subunit | cytoplasm | - | - | -
r_YHL016C_subunit_degradation | 928 H2O + 928 ATP + YHL016C_subunit → 928 H+ + 928 phosphate + 31 L-glutamate + 26 L-methionine + 70 L-alanine + 19 L-glutamine + 928 ADP + 28 L-aspartate + 50 L-glycine + 17 L-arginine + 23 L-asparagine + 53 L-serine + 11 L-cysteine + 9 L-histidine + 56 L-isoleucine + 24 L-proline + 49 L-threonine + 12 L-tryptophan + 37 L-tyrosine + 73 L-leucine + 31 L-lysine + 38 L-phenylalanine + 58 L-valine | cytoplasm | - | - | -
YHL016C_COPII_TransM_ERGL1B_sec_Sec12p_Sar1p_Sec23p_Sec24p_Bet1p_Bos1p_complex Pre budding complex forming for soluble proteins | H2O + GTP + YHL016C → H+ + phosphate + GDP + YHL016C_COP_coated | endoplasmic reticulum | - | - | -
YHL016C Mature | YHL016C → YHL016C_mature | Golgi | - | - | -
YHL018W folding into m | YHL018W_peptide → YHL018W_folding | mitochondrion | - | - | -
YHL018W Misfolding | YHL018W_folding → YHL018W_misfolding | mitochondrion | - | - | -
YHL018W Misfolding | YHL018W_misfolding → YHL018W_subunit | mitochondrion | - | - | -
YHL036W ERAD misfold sec Kar2p complex | 14 H2O + 14 ATP + YHL036W → 14 H+ + 14 phosphate + 14 ADP + YHL036W_misf | endoplasmic reticulum | - | - | -
YHL036W_ERAD2B | YHL036W_misf → YHL036W_misf_G1 | endoplasmic reticulum | - | - | -
YHL036W_ER no real function3 | YHL036W_misf_G1 → YHL036W_misf_G2 | endoplasmic reticulum | - | - | -
YHL036W_ER no real function4 | YHL036W_misf_G2 → YHL036W_misf_G3 | endoplasmic reticulum | - | - | -
YHL036W_GPImisfoldII | YHL036W_misf_G3 → YHL036W_misf_G4 | endoplasmic reticulum | - | - | -
YHL036W_Survaliancecplx formation of misfoled protein_Yos9p_Hrd3p_Hrd1p_Usa1p_Der1p | YHL036W_misf_G4 → YHL036W_misf_G5 | endoplasmic reticulum | - | - | -
YHL036W_cycle_accumulation | YHL036W_misf → YHL036W_misf2 | endoplasmic reticulum | - | - | -
YHL036W cycle accumulation sec acc kar2p complex | 140 H2O + 140 ATP + YHL036W_misf2 → 140 H+ + 140 phosphate + 140 ADP + YHL036W_misfolding_acc | endoplasmic reticulum | - | - | -
YHL036W ERAD sec Dsk2p Rad23p Uba1p complex | YHL036W_misf_G6 → YHL036W_misfolding | cytoplasm | - | - | -
YHL036W_degradation_misfolding_c | YHL036W_misfolding → YHL036W_subunit | cytoplasm | - | - | -
r_YHL036W_subunit_degradation | 709 H2O + 709 ATP + YHL036W_subunit → 709 H+ + 709 phosphate + 19 L-glutamate + 14 L-methionine + 33 L-alanine + 9 L-glutamine + 709 ADP + 13 L-aspartate + 40 L-glycine + 13 L-arginine + 16 L-asparagine + 52 L-serine + 9 L-cysteine + 8 L-histidine + 47 L-isoleucine + 24 L-proline + 27 L-threonine + 10 L-tryptophan + 20 L-tyrosine + 61 L-leucine + 28 L-lysine + 51 L-phenylalanine + 53 L-valine | cytoplasm | - | - | -
YHL036W_COPII_TransM_ERGL1B_sec_Sec12p_Sar1p_Sec23p_Sec24p_Bet1p_Bos1p_complex Pre budding complex forming for soluble proteins | H2O + GTP + YHL036W → H+ + phosphate + GDP + YHL036W_COP_coated | endoplasmic reticulum | - | - | -
YHL036W Mature | YHL036W → YHL036W_mature | Golgi | - | - | -
YHR001W_A folding into m | YHR001W_A_peptide → YHR001W_A_folding | mitochondrion | - | - | -
YHR001W_A Misfolding | YHR001W_A_folding → YHR001W_A_misfolding | mitochondrion | - | - | -
YHR001W_A Misfolding | YHR001W_A_misfolding → YHR001W_A_subunit | mitochondrion | - | - | -
YHR002W folding into m | YHR002W_peptide → YHR002W_folding | mitochondrion | - | - | -
YHR002W Misfolding | YHR002W_folding → YHR002W_misfolding | mitochondrion | - | - | -
YHR002W Misfolding | YHR002W_misfolding → YHR002W_subunit | mitochondrion | - | - | -
YHR007C ERAD misfold sec Kar2p complex | 13 H2O + 13 ATP + YHR007C → 13 H+ + 13 phosphate + 13 ADP + YHR007C_misf | endoplasmic reticulum | - | - | -
YHR007C_ERAD2B | YHR007C_misf → YHR007C_misf_G1 | endoplasmic reticulum | - | - | -
YHR007C_ER no real function3 | YHR007C_misf_G1 → YHR007C_misf_G2 | endoplasmic reticulum | - | - | -
YHR007C_ER no real function4 | YHR007C_misf_G2 → YHR007C_misf_G3 | endoplasmic reticulum | - | - | -
YHR007C_GPImisfoldII | YHR007C_misf_G3 → YHR007C_misf_G4 | endoplasmic reticulum | - | - | -
YHR007C_Survaliancecplx formation of misfoled protein_Yos9p_Hrd3p_Hrd1p_Usa1p_Der1p | YHR007C_misf_G4 → YHR007C_misf_G5 | endoplasmic reticulum | - | - | -
YHR007C_cycle_accumulation | YHR007C_misf → YHR007C_misf2 | endoplasmic reticulum | - | - | -
YHR007C cycle accumulation sec acc kar2p complex | 130 H2O + 130 ATP + YHR007C_misf2 → 130 H+ + 130 phosphate + 130 ADP + YHR007C_misfolding_acc | endoplasmic reticulum | - | - | -
YHR007C ERAD sec Dsk2p Rad23p Uba1p complex | YHR007C_misf_G6 → YHR007C_misfolding | cytoplasm | - | - | -
YHR007C_degradation_misfolding_c | YHR007C_misfolding → YHR007C_subunit | cytoplasm | - | - | -
r_YHR007C_subunit_degradation | 689 H2O + 689 ATP + YHR007C_subunit → 689 H+ + 689 phosphate + 31 L-glutamate + 19 L-methionine + 30 L-alanine + 17 L-glutamine + 689 ADP + 25 L-aspartate + 34 L-glycine + 25 L-arginine + 18 L-asparagine + 32 L-serine + 4 L-cysteine + 18 L-histidine + 33 L-isoleucine + 30 L-proline + 28 L-threonine + 7 L-tryptophan + 29 L-tyrosine + 52 L-leucine + 37 L-lysine + 27 L-phenylalanine + 35 L-valine | cytoplasm | - | - | -
YHR007C_COPII_TransM_ERGL1B_sec_Sec12p_Sar1p_Sec23p_Sec24p_Bet1p_Bos1p_complex Pre budding complex forming for soluble proteins | H2O + GTP + YHR007C → H+ + phosphate + GDP + YHR007C_COP_coated | endoplasmic reticulum | - | - | -
YHR007C Mature | YHR007C → YHR007C_mature | Golgi | - | - | -
YHR008C folding into m | YHR008C_peptide → YHR008C_folding | mitochondrion | - | - | -
YHR008C Misfolding | YHR008C_folding → YHR008C_misfolding | mitochondrion | - | - | -